Cardiolipin Biosynthesis CL(18:4(6Z,9Z,12Z,15Z)/18:0/16:0/22:6(4Z,7Z,10Z,13Z,16Z,19Z)) (SMP0660046)

Organism: Rattus norvegicus
Category: Metabolite Pathway / Metabolic
Propagated by homology from S

Summary:
Cardiolipin (CL) is an important component of the inner mitochondrial membrane where it constitutes about 20% of the total lipid composition. It is essential for the optimal function of numerous enzymes that are involved in mitochondrial energy metabolism (Wikipedia). Cardiolipin biosynthesis occurs mainly in the mitochondria, but there also exists an alternative synthesis route for CDP-diacylglycerol that takes place in the endoplasmic reticulum. This second route may supplement this pathway. All membrane-localized enzymes are coloured dark green in the image. First, dihydroxyacetone phosphate (or glycerone phosphate) from glycolysis is used by the cytosolic enzyme glycerol-3-phosphate dehydrogenase [NAD(+)] to synthesize sn-glycerol 3-phosphate. Second, the mitochondrial outer membrane enzyme glycerol-3-phosphate acyltransferase esterifies an acyl-group to the sn-1 position of sn-glycerol 3-phosphate to form 1-acyl-sn-glycerol 3-phosphate (lysophosphatidic acid or LPA). Third, the enzyme 1-acyl-sn-glycerol-3-phosphate acyltransferase converts LPA into phosphatidic acid (PA or 1,2-diacyl-sn-glycerol 3-phosphate) by esterifying an acyl-group to the sn-2 position of the glycerol backbone. PA is then transferred to the inner mitochondrial membrane to continue cardiolipin synthesis. Fourth, magnesium-dependent phosphatidate cytidylyltransferase catalyzes the conversion of PA into CDP-diacylglycerol. Fifth, CDP-diacylglycerol--glycerol-3-phosphate 3-phosphatidyltransferase synthesizes phosphatidylglycerophosphate (PGP). Sixth, phosphatidylglycerophosphatase and protein-tyrosine phosphatase dephosphorylates PGP to form phosphatidylglycerol (PG). Last, cardiolipin synthase catalyzes the synthesis of cardiolipin by transferring a phosphatidyl group from a second CDP-diacylglycerol to PG. It requires a divalent metal cation cofactor.

References:
PMID 15057822, PMID 22673903, PMID 15489334, PMID 15632090